Sulfur relay system - Mycobacterium tuberculosis HKBS1
KEGG pathway mtq04122
Organism: Mycobacterium tuberculosis HKBS1 (Prokaryotes > Bacteria > Actinomycetota > Mycobacterium)
Derived from the reference map by orthology, which does not show that the pathway is active here.
Class: Genetic Information Processing > Folding, sorting and degradation

## Interactions and regulation (reference wiring, genes placed by orthology)
- iscS activates cysA2 group (cysA2, sseB, cysA3, sseA).
- moaD2 group (moaD2, cfp10a, moaD1, moaX) binds moeB2/moeB1.
- moaD2 group activates moaE2/moaE1/moaX.
- iscS activates moeB2/moeB1.

## Genes
- iscS (HKBS1_3190): cysteine desulfurase IscS [K04487; EC 2.8.1.7]
- cysA2 (HKBS1_0856): thiosulfate sulfurtransferase [K01011; EC 2.8.1.1, 2.8.1.2]
- sseB (HKBS1_2418): putative thiosulfate sulfurtransferase SseB [K01011; EC 2.8.1.1, 2.8.1.2]
- cysA3 (HKBS1_3285): thiosulfate sulfurtransferase CysA3 [K01011; EC 2.8.1.1, 2.8.1.2]
- sseA (HKBS1_3471): thiosulfate sulfurtransferase SseA [K01011; EC 2.8.1.1, 2.8.1.2]
- mnmA (HKBS1_3189): tRNA-specific 2-thiouridylase MnmA [K00566; EC 2.8.1.13]
- moaE2 (HKBS1_0909): molybdenum cofactor biosynthesis protein E2 [K03635; EC 2.8.1.12]
- moaE1 (HKBS1_3287): molybdenum cofactor biosynthesis protein E1 [K03635; EC 2.8.1.12]
- moaA2 (HKBS1_0912): molybdenum cofactor biosynthesis protein A2 [K03639; EC 4.1.99.22]
- moaA1 (HKBS1_3277): molybdenum cofactor biosynthesis protein A1 [K03639; EC 4.1.99.22]
- HKBS1_3516: molybdenum cofactor biosynthesis protein [K03639; EC 4.1.99.22]
- moaD2 (HKBS1_0911): molybdenum cofactor biosynthesis protein D 2 [K03636]
- cfp10a (HKBS1_1423): 9.5 kDa culture filtrate antigen [K03636]
- moaD1 (HKBS1_3280): molybdenum cofactor biosynthesis protein D [K03636]
- moaX (HKBS1_3513): MoaD-MoaE fusion protein MoaX [K21142; EC 2.8.1.12]
- moeB2 (HKBS1_3284): molybdenum cofactor biosynthesis protein MoeB2 [K21147; EC 2.7.7.80, 2.7.7.-, 2.8.1.11, 2.8.1.-]
- moeB1 (HKBS1_3389): molybdopterin biosynthesis-like protein MoeZ [K21147; EC 2.7.7.80, 2.7.7.-, 2.8.1.11, 2.8.1.-]
- moaC1 (HKBS1_0907): molybdenum cofactor biosynthesis protein C 2 [K03637; EC 4.6.1.17]
- moaC2 (HKBS1_3279): molybdenum cofactor biosynthesis protein C2 [K03637; EC 4.6.1.17]
- moaC3 (HKBS1_3514): molybdenum cofactor biosynthesis protein C3 [K03637; EC 4.6.1.17]
- HKBS1_0432: hypothetical protein [K03154]
- cysM (HKBS1_1424): cysteine synthase [K21148; EC 2.5.1.113]
- HKBS1_1422: hypothetical protein [K21140; EC 3.13.1.6]
